De Novo Triacylglycerol Biosynthesis TG(a-21:0/a-21:0/i-22:0) (SMP0038356, PW039260)

Organism: Homo sapiens
Category: Metabolic

Description
A triglyceride (TG, triacylglycerol, TAG, or triacylglyceride) is an ester derived from glycerol and three fatty acids. Triglycerides are the main constituents of body fat in humans and other animals, as well as vegetable fat. They are also present in the blood to enable the bidirectional transference of adipose fat and blood glucose from the liver, and are a major component of human skin oils. (Wikipedia) De novo biosynthesis of triglycerides is also known as the phosphatidic acid pathway, and it is mainly associated with the liver and adipose tissue. All membrane-localized enzymes are coloured dark green in the image. First, dihydroxyacetone phosphate (or glycerone phosphate) from glycolysis is used by the cytosolic enzyme glycerol-3-phosphate dehydrogenase [NAD(+)] to synthesize sn-glycerol 3-phosphate. Second, the mitochondrial outer membrane enzyme glycerol-3-phosphate acyltransferase esterifies an acyl-group to the sn-1 position of sn-glycerol 3-phosphate to form 1-acyl-sn-glycerol 3-phosphate (lysophosphatidic acid or LPA). The next three steps are localized to the endoplasmic reticulum membrane. The enzyme 1-acyl-sn-glycerol-3-phosphate acyltransferase converts LPA into phosphatidic acid (1,2-diacyl-sn-glycerol 3-phosphate) by esterifying an acyl-group to the sn-2 position of the glycerol backbone. Next, magnesium-dependent phosphatidate phosphatase catalyzes the conversion of phosphatidic acid into diacylglycerol. Last, the enzyme diacylglycerol O-acyltransferase synthesizes triacylglycerol from diacylglycerol and a fatty acyl-CoA.

Reactions
1. NADH + Dihydroxyacetone phosphate + Hydrogen Ion => NAD + Glycerol 3-phosphate; catalysed by Glycerol-3-phosphate dehydrogenase [NAD(+)], cytoplasmic (GPD1)
2. Anteisoheneicosanoyl-CoA + Glycerol 3-phosphate => Coenzyme A + LPA(a-21:0/0:0); catalysed by Glycerol-3-phosphate acyltransferase 1, mitochondrial (GPAM)
3. Anteisoheneicosanoyl-CoA + LPA(a-21:0/0:0) => Coenzyme A + PA(a-21:0/a-21:0); catalysed by 1-acyl-sn-glycerol-3-phosphate acyltransferase alpha (AGPAT1)
4. Water + PA(a-21:0/a-21:0) => DG(a-21:0/a-21:0/0:0) + Phosphate; catalysed by Phosphatidate phosphatase LPIN1 (LPIN1)
5. DG(a-21:0/a-21:0/0:0) + Isodocosanoyl-CoA => Coenzyme A + TG(a-21:0/a-21:0/i-22:0); catalysed by Diacylglycerol O-acyltransferase 1 (DGAT1)

Linked pathways
Glycolysis via Dihydroxyacetone phosphate

Proteins
Glycerol-3-phosphate acyltransferase 1, mitochondrial (GPAM, Q9HCL2); Glycerol-3-phosphate dehydrogenase [NAD(+)], cytoplasmic (GPD1, P21695); 1-acyl-sn-glycerol-3-phosphate acyltransferase alpha (AGPAT1, Q99943); Diacylglycerol O-acyltransferase 1 (DGAT1, O75907); Phosphatidate phosphatase LPIN1 (LPIN1, Q14693)

Metabolites
Anteisoheneicosanoyl-CoA; Coenzyme A; DG(a-21:0/a-21:0/0:0); Dihydroxyacetone phosphate; Glycerol 3-phosphate; Hydrogen Ion; Isodocosanoyl-CoA; LPA(a-21:0/0:0); NAD; NADH; PA(a-21:0/a-21:0); Phosphate; TG(a-21:0/a-21:0/i-22:0); Water

References
PMID 18238778, PMID 21873652, PMID 16214399, PMID 8944226, PMID 24549054, PMID 7772607, PMID 14702039, PMID 17974005